One subsystem of AGORA2 Streptococcus pneumoniae GA08825, a genome-scale metabolic model of Streptococcus pneumoniae GA08825, version 2.01: 3 reactions and 1 gene.

1. Myo-Inositol 1-Phosphatase, EC 3.1.3.25
   H2O + 1D-myo-inositol 1-phosphate(2-) => myo-inositol + phosphate  (cytosol)
   Genes: CN82_RS09345
   Rhea 27673; KEGG R01185; MetaNetX MNXR101570

2. Myo-Inositol 3-Phosphatase, EC 3.1.3.25
   H2O + 1D-myo-inositol 3-phosphate(2-) => myo-inositol + phosphate  (cytosol)
   Genes: CN82_RS09345
   Rhea 30742; KEGG R01187; MetaNetX MNXR101574

3. Myo-Inositol 4-Phosphatase, EC 3.1.3.25
   H2O + 1D-myo-inositol 4-phosphate(2-) => myo-inositol + phosphate  (cytosol)
   Genes: CN82_RS09345
   Rhea 30738; KEGG R01186; MetaNetX MNXR101579

Subsystem: Inositol phosphate metabolism